Model Exported from COBRA Toolbox (hongzhonglu/yeast_GEM_multi_omics_analysis): Tyrosine metabolism
Organism: Saccharomyces cerevisiae S288C
9 reactions and 5 genes.

1. aldehyde dehydrogenase (tryptophol, NAD)
   H+ + indol-3-ylacetaldehyde + NADH => NAD + tryptophol  (cytoplasm)
   Genes: ADH5 [YBR145W] or SFA1 [YDL168W] or ADH1 [YOL086C]

2. formaldehyde dehydrogenase
   formaldehyde + glutathione + NAD => H+ + NADH + S-formylglutathione  (cytoplasm)
   Genes: SFA1 [YDL168W]

3. tyrosine transaminase
   3-(4-hydroxyphenyl)pyruvate + L-glutamate <=> 2-oxoglutarate + L-tyrosine  (cytoplasm)
   Genes: ARO8 [YGL202W]

4. tyrosine transaminase
   3-(4-hydroxyphenyl)pyruvate + L-glutamate => 2-oxoglutarate + L-tyrosine  (cytoplasm)
   Genes: AAT2 [YLR027C]

5. acid phosphatase / phosphotransferase
   H2O + O(4)-phospho-L-tyrosine => L-tyrosine + phosphate  (cytoplasm)

6. 4-Hydroxyphenylpyruvate:oxygen oxidoreductase (hydroxylating,decarboxylating)
   3-(4-hydroxyphenyl)pyruvate + oxygen => CO2 + homogentisate  (cytoplasm)

7. Homogentisate:oxygen 1,2-oxidoreductase (decyclizing)
   oxygen + homogentisate => H+ + 4-maleylacetoacetate  (cytoplasm)

8. 4-Maleylacetoacetate cis-trans-isomerase
   4-maleylacetoacetate => 4-fumarylacetoacetate  (cytoplasm)

9. 4-fumarylacetoacetate fumarylhydrolase
   H2O + 4-fumarylacetoacetate => fumarate + H+ + acetoacetate  (cytoplasm)